One subsystem of ModelinRefCondition_cgly_c (bgoli/cbmpy-dev), a genome-scale metabolic model of an organism or community that the file does not name: 5 reactions.
The model file names no subsystems; reactions are grouped by the subsystem or pathway that their identifiers have in BiGG, VMH, KEGG or MetaCyc, so a group may be only a fragment of its pathway.

- (R)-3-Hydroxytetradecanoyl-[acyl-carrier protein] + UDP-N-acetyl-D-glucosamine <=> acyl carrier protein + UDP-3-O-(3-hydroxytetradecanoyl)-N-acetylglucosamine in the cytosol. UDP-N-acetylglucosamine acyltransferase (EC 2.3.1.129), no gene assigned.
- H2O + UDP-3-O-(3-hydroxytetradecanoyl)-N-acetylglucosamine => Acetate + UDP-3-O-(3-hydroxytetradecanoyl)-D-glucosamine in the cytosol. UDP-3-O-acetylglucosamine deacetylase (EC 3.5.1.108), no gene assigned.
- (R)-3-Hydroxytetradecanoyl-[acyl-carrier protein] + UDP-3-O-(3-hydroxytetradecanoyl)-D-glucosamine => H+ + acyl carrier protein + UDP-2,3-bis(3-hydroxytetradecanoyl)glucosamine in the cytosol. UDP-3-O-(3-hydroxymyristoyl)glucosamine acyltransferase (EC 2.3.1.191), no gene assigned.
- H2O + UDP-2,3-bis(3-hydroxytetradecanoyl)glucosamine => 2 H+ + 2,3-Bis(3-hydroxytetradecanoyl)-beta-D-glucosaminyl 1-phosphate + UMP in the cytosol. UDP-sugar hydrolase (EC 3.6.1.54), no gene assigned.
- 2,3-Bis(3-hydroxytetradecanoyl)-beta-D-glucosaminyl 1-phosphate + UDP-2,3-bis(3-hydroxytetradecanoyl)glucosamine => H+ + UDP + Lipid A Disaccharide in the cytosol. Lipid A disaccaride synthase (EC 2.4.1.182), no gene assigned.

Subsystem: Lipopolysaccharide Biosynthesis / Recycling